# Cardiolipin Biosynthesis CL(10:0/a-17:0/19:0/a-25:0) (SMP0179934, PW181626)

Organism: Homo sapiens
Category: Metabolite Pathway / Metabolic

## Description
Cardiolipin (CL) is an important component of the inner mitochondrial membrane where it constitutes about 20% of the total lipid composition. It is essential for the optimal function of numerous enzymes that are involved in mitochondrial energy metabolism (Wikipedia). Cardiolipin biosynthesis occurs mainly in the mitochondria, but there also exists an alternative synthesis route for CDP-diacylglycerol that takes place in the endoplasmic reticulum. This second route may supplement this pathway. All membrane-localized enzymes are coloured dark green in the image. First, dihydroxyacetone phosphate (or glycerone phosphate) from glycolysis is used by the cytosolic enzyme glycerol-3-phosphate dehydrogenase [NAD(+)] to synthesize sn-glycerol 3-phosphate. Second, the mitochondrial outer membrane enzyme glycerol-3-phosphate acyltransferase esterifies an acyl-group to the sn-1 position of sn-glycerol 3-phosphate to form 1-acyl-sn-glycerol 3-phosphate (lysophosphatidic acid or LPA). Third, the enzyme 1-acyl-sn-glycerol-3-phosphate acyltransferase converts LPA into phosphatidic acid (PA or 1,2-diacyl-sn-glycerol 3-phosphate) by esterifying an acyl-group to the sn-2 position of the glycerol backbone. PA is then transferred to the inner mitochondrial membrane to continue cardiolipin synthesis. Fourth, magnesium-dependent phosphatidate cytidylyltransferase catalyzes the conversion of PA into CDP-diacylglycerol. Fifth, CDP-diacylglycerol--glycerol-3-phosphate 3-phosphatidyltransferase synthesizes phosphatidylglycerophosphate (PGP). Sixth, phosphatidylglycerophosphatase and protein-tyrosine phosphatase dephosphorylates PGP to form phosphatidylglycerol (PG). Last, cardiolipin synthase catalyzes the synthesis of cardiolipin by transferring a phosphatidyl group from a second CDP-diacylglycerol to PG. It requires a divalent metal cation cofactor.

## Proteins
Glycerol-3-phosphate dehydrogenase [NAD(+)], cytoplasmic (GPD1, P21695); 1-Acyl-sn-glycerol-3-phosphate acyltransferase epsilon (AGPAT5, Q9NUQ2); Phosphatidate cytidylyltransferase 2 (CDS2, O95674); CDP-diacylglycerol--glycerol-3-phosphate 3-phosphatidyltransferase, mitochondrial (PGS1, Q32NB8); Phosphatidylglycerophosphatase and protein-tyrosine phosphatase 1 (PTPMT1, Q8WUK0); Glycerol-3-phosphate acyltransferase

## Genes in the diagram
GPAM

## Metabolites
Anteisoheptadecanoyl-CoA; Coenzyme A; Cytidine monophosphate; Cytidine triphosphate; Decanoyl-CoA; Dihydroxyacetone phosphate; Glycerol 3-phosphate; Hydrogen Ion; LysoPA(10:0/0:0); NAD; NADH; PA(10:0/a-17:0); PG(16:0/16:0); Phosphate; Pyrophosphate; Water

## Reactions among these elements
1. Dihydroxyacetone phosphate + NADH => Glycerol 3-phosphate + NAD; enzyme: Glycerol-3-phosphate dehydrogenase [NAD(+)], cytoplasmic (GPD1)
2. Decanoyl-CoA + Glycerol 3-phosphate => Coenzyme A + LysoPA(10:0/0:0); enzyme: Glycerol-3-phosphate acyltransferase (GPAM), glycerol-3-phosphate acyltransferase
3. LysoPA(10:0/0:0) + Anteisoheptadecanoyl-CoA => Coenzyme A + PA(10:0/a-17:0); enzyme: 1-Acyl-sn-glycerol-3-phosphate acyltransferase epsilon

## References
PMID 16678169, PMID 21173190, PMID 22409430, PMID 18238778, PMID 16460752, PMID 24549054, PMID 7772607, PMID 14702039, PMID 17974005